Pathway: Protein processing in endoplasmic reticulum - Burkholderia vietnamiensis LMG 10929
KEGG pathway bve04141
Organism: Burkholderia vietnamiensis LMG 10929 (Prokaryotes > Bacteria > Betaproteobacteria > Burkholderia)
Derived from the reference map by orthology, which does not show that the pathway is active here.
Class: Genetic Information Processing > Folding, sorting and degradation

Genes:
- AK36_1535: molecular chaperone HtpG [K04079]
- AK36_2683: hsp20/alpha crystallin family protein [K13993]
